Propanoate metabolism in Leyella stercorea DSM 18206
Subsystem of Prevotella_stercorea_DSM_18206 (opencobra/cobratoolbox), a genome-scale metabolic model of Leyella stercorea DSM 18206. It holds 6 reactions and 6 genes.

1. Acetoacetyl-CoA:acetate CoA-transferase (AACOAT), EC 6.2.1.16
   CoA + ATP + acetoacetate -> Acetoacetyl-CoA + AMP + Diphosphate  (cytosol)
   Genes: (g.23116.CDS.1041 or g.23116.CDS.531 or g.23116.CDS.1413) and unknown gene

2. Methylmalonyl-CoA mutase (MMM2r)
   Succinyl-CoA <-> (R)-methylmalonyl-CoA(5-)  (cytosol)

3. methylmalonyl-CoA epimerase (MME), EC 5.1.99.1
   (R)-methylmalonyl-CoA(5-) <-> (S)-methylmalonyl-CoA(5-)  (cytosol)

4. 2-Oxobutanoate formate lyase (OBTFL), EC 2.3.1, 2.3.1.54
   CoA + 2-Oxobutanoate -> Formate + Propanoyl-CoA  (cytosol)
   Genes: g.23116.CDS.1902

5. Phosphate acetyltransferase (PTA2), EC 2.3.1.222, 2.3.1.8
   phosphate + Propanoyl-CoA -> CoA + Propanoyl phosphate  (cytosol)
   Genes: g.23116.CDS.2055

6. Propionate kinase (PPAKr), EC 2.7.2.15
   ADP + Propanoyl phosphate <-> ATP + propionate  (cytosol)
   Genes: g.23116.CDS.2146